# Nitrogen metabolism - Thermotoga sp. Cell2
KEGG pathway thz00910
Organism: Thermotoga sp. Cell2 (Prokaryotes > Bacteria > Thermotogota > Thermotoga)
The steps and any description are KEGG's general ones. This genome's genes are matched to them by orthology.
Only part of this genome's gene assignments is listed here.
Class: Metabolism > Energy metabolism

The biological process of the nitrogen cycle is a complex interplay among different microorganisms catalyzing different reactions, where nitrogen is found in various oxidation states ranging from +5 in nitrate to -3 in ammonia. The core nitrogen cycle involves four reduction pathways and two oxidation pathways. Nitrogen fixation is the process of reducing atmospheric molecular nitrogen to ammonia, a biologically useful reduced form incorporated into amino acids and other vital compounds. The ability of fixing atmospheric nitrogen by the nitrogenase enzyme complex is present in restricted prokaryotes (diazotrophs). The other reduction pathways are assimilatory nitrate reduction and dissimilatory nitrate reduction both for conversion to ammonia, and denitrification. Denitrification is a respiration in which nitrate or nitrite is reduced as a terminal electron acceptor under low oxygen or anoxic conditions, producing gaseous nitrogen compounds (N2, NO and N2O) to the atmosphere. The two oxidation pathways are nitrification and anaerobic ammonium oxidation (anammox). Nitrification is the oxidation of ammonia (NH3) with oxygen into nitrite followed by the oxidation of nitrite into nitrate. The first step is performed by ammonia-oxidizing microorganisms (e.g., Nitrosomonas and Nitrosococcus) and the second step by nitrite-oxidizing microorganisms (e.g., Nitrobacter). Anammox is a biochemical process of oxidizing ammonium (NH4+) into dinitrogen gas (N2) using nitrite as an electron acceptor. It occurs in the anammoxosome, a membrane bound compartment inside the cytoplasm, of anammox bacteria (e.g., Planctomycetes).

Reactions:
* Ammonia => L-Glutamine. ATP + L-Glutamate + Ammonia <=> ADP + Orthophosphate + L-Glutamine (R00253, EC 6.3.1.2). Catalysed by glutamine synthetase: CELL2_09150.
* L-Glutamate <=> Ammonia. L-Glutamate + NAD+ + H2O <=> 2-Oxoglutarate + Ammonia + NADH + H+ (R00243, EC 1.4.1.3). Catalysed by glutamate dehydrogenase (NAD(P)+): CELL2_08975.
* L-Glutamate <=> Ammonia. L-Glutamate + NADP+ + H2O <=> 2-Oxoglutarate + Ammonia + NADPH + H+ (R00248, EC 1.4.1.13, 1.4.1.3). Catalysed by glutamate dehydrogenase (NAD(P)+): CELL2_08975; glutamate synthase (NADPH) small chain: CELL2_06060, CELL2_08015.
* L-Glutamine => L-Glutamate. 2 L-Glutamate + NADP+ <=> L-Glutamine + 2-Oxoglutarate + NADPH + H+ (R00114, EC 1.4.1.13). Catalysed by glutamate synthase (NADPH) small chain: CELL2_06060, CELL2_08015.
* Hydroxylamine => Ammonia. Ammonia + NAD+ + H2O <=> Hydroxylamine + NADH + H+ (R00143, EC 1.7.99.1). Catalysed by hydroxylamine reductase: CELL2_08210.
